Francisella tularensis subsp. tularensis Schu 4 (ModelSEED/ProjectNotebooks): Exchange and demand reactions
Organism: Francisella tularensis subsp. tularensis SCHU S4
67 reactions.

Boundary reactions, extracellular space, both ways: Ala-Gln; Glycerol; L-methionine R-oxide; Sulfate; L-alanylglycine; CO2; Spermidine; Gly-Phe; Deoxyguanosine; Ala-Leu; Nicotinamide ribonucleotide; gly-asn-L; gly-glu-L; L-Lysine; Inosine; Deoxyuridine; K+; Deoxycytidine; met-L-ala-L; Phosphate; Thymidine; Uridine; O2; L-Methionine S-oxide; L-Methionine; Adenosine; Urea; L-Proline; Putrescine; Gly-Leu; Deoxyadenosine; Cl-; fe3; Cys-Gly; Succinate; H2O; gly-pro-L; Deoxyinosine; Gly-Tyr; Zn2+; ala-L-glu-L; Cu2+; L-Tyrosine; L-Glutamate; Mg; Co2+; Cytidine; Ala-His; ala-L-Thr-L; ala-L-asp-L; Glycerol-3-phosphate; Gly-Gln; Na+; Galactose; Gly-Met; Ca2+; HYXN; Fumarate; Fe2+; L-Malate; Gly-Cys; H+; gly-asp-L; Mn2+; D-Methionine; L-Serine.

Boundary reactions, cytosol, both ways: Biomass.